One subsystem of SRR9220655.asm1 (Gibbons-Lab/2021_microbiome_course_data), a genome-scale metabolic model of an organism or community that the file does not name: 3 reactions and 1 gene.
The model file names no subsystems; reactions are grouped by the subsystem or pathway that their identifiers have in BiGG, VMH, KEGG or MetaCyc, so a group may be only a fragment of its pathway.

1. Release of biotin across the basolatral membrane
   Biotin [cytosol] <-> Biotin [extracellular space]
   Genes: k141_36_37

2. DH23t
   2,3-Dihydroxybenzoate [cytosol] + H+ [cytosol] -> 2,3-dihydroxybenzoate [extracellular space]

3. IBTOLt
   Isobutanol [cytosol] -> Isobutanol [extracellular space]

Subsystem: Transport of unknown mechanism